Cardiolipin Biosynthesis CL(16:0/i-16:0/18:2(9Z,11Z)/20:0) (SMP0437714)

Organism: Homo sapiens
Category: Metabolic

Description:
Cardiolipin (CL) is an important component of the inner mitochondrial membrane where it constitutes about 20% of the total lipid composition. It is essential for the optimal function of numerous enzymes that are involved in mitochondrial energy metabolism (Wikipedia). Cardiolipin biosynthesis occurs mainly in the mitochondria, but there also exists an alternative synthesis route for CDP-diacylglycerol that takes place in the endoplasmic reticulum. This second route may supplement this pathway. All membrane-localized enzymes are coloured dark green in the image. First, dihydroxyacetone phosphate (or glycerone phosphate) from glycolysis is used by the cytosolic enzyme glycerol-3-phosphate dehydrogenase [NAD(+)] to synthesize sn-glycerol 3-phosphate. Second, the mitochondrial outer membrane enzyme glycerol-3-phosphate acyltransferase esterifies an acyl-group to the sn-1 position of sn-glycerol 3-phosphate to form 1-acyl-sn-glycerol 3-phosphate (lysophosphatidic acid or LPA). Third, the enzyme 1-acyl-sn-glycerol-3-phosphate acyltransferase converts LPA into phosphatidic acid (PA or 1,2-diacyl-sn-glycerol 3-phosphate) by esterifying an acyl-group to the sn-2 position of the glycerol backbone. PA is then transferred to the inner mitochondrial membrane to continue cardiolipin synthesis. Fourth, magnesium-dependent phosphatidate cytidylyltransferase catalyzes the conversion of PA into CDP-diacylglycerol. Fifth, CDP-diacylglycerol--glycerol-3-phosphate 3-phosphatidyltransferase synthesizes phosphatidylglycerophosphate (PGP). Sixth, phosphatidylglycerophosphatase and protein-tyrosine phosphatase dephosphorylates PGP to form phosphatidylglycerol (PG). Last, cardiolipin synthase catalyzes the synthesis of cardiolipin by transferring a phosphatidyl group from a second CDP-diacylglycerol to PG. It requires a divalent metal cation cofactor.

Proteins:
Glycerol-3-phosphate dehydrogenase [NAD(+)], cytoplasmic (GPD1, P21695); 1-Acyl-sn-glycerol-3-phosphate acyltransferase epsilon (AGPAT5, Q9NUQ2); Phosphatidate cytidylyltransferase 2 (CDS2, O95674); CDP-diacylglycerol--glycerol-3-phosphate 3-phosphatidyltransferase, mitochondrial (PGS1, Q32NB8); Phosphatidylglycerophosphatase and protein-tyrosine phosphatase 1 (PTPMT1, Q8WUK0); Cardiolipin synthase (CRLS1, Q9UJA2); Glycerol-3-phosphate acyltransferase

Genes in the diagram:
GPAM

Metabolites:
Coenzyme A; Cytidine monophosphate; Cytidine triphosphate; Dihydroxyacetone phosphate; Glycerol 3-phosphate; Hydrogen Ion; Isohexadecanoyl-CoA; LysoPA(16:0/0:0); NAD; NADH; PG(16:0/16:0); Phosphate; Pyrophosphate; Water

Reactions among these elements:
1. Dihydroxyacetone phosphate + NADH => Glycerol 3-phosphate + NAD; enzyme: Glycerol-3-phosphate dehydrogenase [NAD(+)], cytoplasmic (GPD1)

References:
PMID 16678169, PMID 21173190, PMID 22409430, PMID 16460752, PMID 24549054, PMID 7772607, PMID 14702039, PMID 17974005